Organism: Escherichia coli
Category: Metabolic

Description:
Phospholipids are membrane components in E. coli. The major phospholipids of E. coli are phosphatidylethanolamine, phosphatidylglycerol and cardiolipin. All phospholipids contain sn-glycerol-3-phosphate esterified with fatty acids at the sn-1 and sn-2 positions. The reaction starts from a glycerone phosphate (dihydroxyacetone phosphate) produced in glycolysis. The glycerone phosphate is transformed to a sn-glycerol 3-phosphate (glycerol 3 phosphate) by NADPH driven glycerol-3-phosphate dehydrogenase. Sn-glycerol 3-phosphate is transformed to a 1-acyl-sn-glycerol 3-phosphate(1-oleyl-2-lyso-phosphatidate , 1-palmitoylglycerol 3-phosphate , 1-stearoyl-sn-glycerol 3-phosphate). This can be achieve by a sn-glycerol-3-phosphate 1-0-acyltransferase that interacts either with a long-chain acyl-CoA or with an acyl-[acp]. The 1-acyl-sn-glycerol 3-phosphate is transformed into a 1,2-diacyl-sn-glycerol 3-phosphate through a 1-acylglycerol-3-phosphate O-acyltransferase. This compound is then converted into a CPD-diacylglycerol through a CTP (phosphatidate cytididyltransferase. CPD-diacylglycerol can be transformed either to a L-1-phosphatidylserine or a L-1-phosphatidylglycerol-phosphate through a phosphatidylserine synthase or a phosphatidylglycerophosphate synthase respectively. The L-1-phosphatidylserine transforms into L-1-phosphatidylethanolamine through a phosphatidylserine decarboxylase, o the other hand L-1-phosphatidylglycerol-phosphate gets transformed into a L-1-phosphatidyl-glycerol through a phosphatidylglycerophosphatase. These 2 products combines produce a cardiolipin and a ethanolamine. The L-1 phosphatidyl-glycerol can also interact with cardiolipin synthase resulting in a glycerol and a cardiolipin.

Proteins:
Pyruvate dehydrogenase

Genes in the diagram:
gpsA, plsB, plsC, cdsA, pssA, psd, pgsA, pgpB, pgpA, clsC

Metabolites:
Carbon dioxide; CDP-DG(10:0/16:1(9Z)); Coenzyme A; Cytidine monophosphate; Cytidine triphosphate; Decanoyl-CoA; DG(10:0/16:1(9Z)/0:0); Dihydroxyacetone phosphate; Ethanolamine; Glycerol 3-phosphate; Hydrogen Ion; L-Serine; LysoPA(10:0/0:0); NADP; NADPH; PE(10:0/16:1(9Z)); PG(10:0/16:1(9Z)); PGP(10:0/16:1(9Z)); Phosphate; PS(10:0/16:1(9Z)); Pyrophosphate; Water

References:
PMID 26443744

Pathway: Phospholipid Biosynthesis CL(10:0/16:1(9Z)/20:0/20:0) (PW757132)